Microbial metabolism in diverse environments - Leptospira interrogans serovar Lai 56601
KEGG pathway lil01120
Organism: Leptospira interrogans serovar Lai 56601 (Prokaryotes > Bacteria > Spirochaetota > Leptospira)
Genes are placed on KEGG's reference pathway by orthology. The organism may not use every step.
Class: Pathway map

## Pentose phosphate pathway, non-oxidative phase, fructose-6P => ribose-5P (module M00007, complete in this genome)
1. D-Fructose 6-phosphate + D-Glyceraldehyde 3-phosphate <=> D-Erythrose 4-phosphate + D-Xylulose 5-phosphate (R01067, EC 2.2.1.1). Catalysed by transketolase: LA_1585, LA_1586, LA_2632, LA_3219.
2. D-Erythrose 4-phosphate + D-Fructose 6-phosphate <=> Sedoheptulose 7-phosphate + D-Glyceraldehyde 3-phosphate. Sedoheptulose 7-phosphate + D-Glyceraldehyde 3-phosphate <=> D-Erythrose 4-phosphate + D-Fructose 6-phosphate (R08575, EC 2.2.1.2). Catalysed by transaldolase: mipB (LA_2286).
3. Sedoheptulose 7-phosphate + D-Glyceraldehyde 3-phosphate <=> D-Ribose 5-phosphate + D-Xylulose 5-phosphate (R01641, EC 2.2.1.1). Catalysed by transketolase: LA_1585, LA_1586, LA_2632, LA_3219.
4. D-Xylulose 5-phosphate <=> D-Ribulose 5-phosphate. D-Ribulose 5-phosphate <=> D-Xylulose 5-phosphate (R01529, EC 5.1.3.1). Catalysed by ribulose-phosphate 3-epimerase: rpe (LA_2394).
5. D-Ribulose 5-phosphate <=> D-Ribose 5-phosphate. D-Ribose 5-phosphate <=> D-Ribulose 5-phosphate (R01056, EC 5.3.1.6). Catalysed by ribose 5-phosphate isomerase B: rpiB (LA_0369).

## Reductive pentose phosphate cycle (Calvin cycle) (module M00165, partly present)
1. CO2 + D-Ribulose 1,5-bisphosphate <=> 3-Phospho-D-glycerate. Reaction R00024. No gene is listed for this step.
2. 3-Phospho-D-glycerate <=> 3-Phospho-D-glyceroyl phosphate. ATP + 3-Phospho-D-glycerate <=> ADP + 3-Phospho-D-glyceroyl phosphate (R01512, EC 2.7.2.3). Catalysed by phosphoglycerate kinase: pgk (LA_1703).
3. 3-Phospho-D-glyceroyl phosphate <=> D-Glyceraldehyde 3-phosphate. D-Glyceraldehyde 3-phosphate + Orthophosphate + NAD+ <=> 3-Phospho-D-glyceroyl phosphate + NADH + H+ (R01061, EC 1.2.1.12). Catalysed by glyceraldehyde 3-phosphate dehydrogenase (phosphorylating): gapA (LA_1704).
4. D-Glyceraldehyde 3-phosphate <=> Glycerone phosphate (R01015, EC 5.3.1.1). Catalysed by triosephosphate isomerase (TIM): tpiA (LA_1696).
5. D-Glyceraldehyde 3-phosphate + Glycerone phosphate <=> D-Fructose 1,6-bisphosphate. D-Fructose 1,6-bisphosphate <=> Glycerone phosphate + D-Glyceraldehyde 3-phosphate (R01068, EC 4.1.2.13). Catalysed by fructose-bisphosphate aldolase, class I: fbaB (LA_1532).
6. D-Fructose 1,6-bisphosphate <=> D-Fructose 6-phosphate. D-Fructose 1,6-bisphosphate + H2O <=> D-Fructose 6-phosphate + Orthophosphate (R00762, EC 3.1.3.11). Catalysed by fructose-1,6-bisphosphatase I: fbp (LA_2226).
7. D-Fructose 6-phosphate + D-Glyceraldehyde 3-phosphate <=> D-Erythrose 4-phosphate + D-Xylulose 5-phosphate. Reaction R01067 (LA_1585, LA_1586, LA_2632, LA_3219), as in step 1 of module M00007.
8. D-Erythrose 4-phosphate + Glycerone phosphate <=> Sedoheptulose 1,7-bisphosphate. Sedoheptulose 1,7-bisphosphate <=> Glycerone phosphate + D-Erythrose 4-phosphate (R01829, EC 4.1.2.13). Catalysed by fructose-bisphosphate aldolase, class I: fbaB.
9. From the product of step 7: D-Erythrose 4-phosphate + D-Fructose 6-phosphate <=> Sedoheptulose 7-phosphate + D-Glyceraldehyde 3-phosphate. Reaction R08575 (mipB), as in step 2 of module M00007.
10. From the product of step 8: Sedoheptulose 1,7-bisphosphate <=> Sedoheptulose 7-phosphate. Reaction R01845. No gene is listed for this step.
11. Sedoheptulose 7-phosphate + D-Glyceraldehyde 3-phosphate <=> D-Ribose 5-phosphate + D-Xylulose 5-phosphate. Reaction R01641 (LA_1585, LA_1586, LA_2632, LA_3219), as in step 3 of module M00007.
12. D-Ribose 5-phosphate <=> D-Ribulose 5-phosphate. Reaction R01056 (rpiB), as in step 5 of module M00007.
13. From the product of step 11: D-Xylulose 5-phosphate <=> D-Ribulose 5-phosphate. Reaction R01529 (rpe), as in step 4 of module M00007.
14. D-Ribulose 5-phosphate <=> D-Ribulose 1,5-bisphosphate. Reaction R01523. No gene is listed for this step.

## Pentose phosphate pathway (Pentose phosphate cycle) (module M00004, partly present)
1. beta-D-Glucose 6-phosphate <=> D-Glucono-1,5-lactone 6-phosphate. Reaction R02736 or R10907. No gene is listed for this step.
2. D-Glucono-1,5-lactone 6-phosphate <=> 6-Phospho-D-gluconate. D-Glucono-1,5-lactone 6-phosphate + H2O <=> 6-Phospho-D-gluconate (R02035, EC 3.1.1.31). Catalysed by 6-phosphogluconolactonase: nagB (LA_1621).
3. 6-Phospho-D-gluconate <=> D-Ribulose 5-phosphate. Reaction R01528 or R10221. No gene is listed for this step.
4. D-Ribulose 5-phosphate <=> D-Xylulose 5-phosphate. Reaction R01529 (rpe), as in step 4 of module M00007.
5. From the product of step 3: D-Ribulose 5-phosphate <=> D-Ribose 5-phosphate. Reaction R01056 (rpiB), as in step 5 of module M00007.
6. D-Ribose 5-phosphate + D-Xylulose 5-phosphate <=> Sedoheptulose 7-phosphate + D-Glyceraldehyde 3-phosphate. Reaction R01641 (LA_1585, LA_1586, LA_2632, LA_3219), as in step 3 of module M00007.
7. Sedoheptulose 7-phosphate + D-Glyceraldehyde 3-phosphate <=> D-Erythrose 4-phosphate + D-Fructose 6-phosphate. Reaction R08575 (mipB), as in step 2 of module M00007.
8. D-Erythrose 4-phosphate + D-Xylulose 5-phosphate <=> D-Fructose 6-phosphate + D-Glyceraldehyde 3-phosphate. Reaction R01067 (LA_1585, LA_1586, LA_2632, LA_3219), as in step 1 of module M00007.
9. D-Fructose 6-phosphate <=> alpha-D-Glucose 6-phosphate. alpha-D-Glucose 6-phosphate <=> D-Fructose 6-phosphate (R13199, EC 5.3.1.9). Catalysed by glucose-6-phosphate isomerase: pgi (LA_3888).
10. alpha-D-Glucose 6-phosphate <=> beta-D-Glucose 6-phosphate (R02739, EC 5.3.1.9). Catalysed by glucose-6-phosphate isomerase: pgi.

## Ethylmalonyl pathway (module M00373, partly present)
1. Acetyl-CoA <=> Acetoacetyl-CoA. 2 Acetyl-CoA <=> CoA + Acetoacetyl-CoA (R00238, EC 2.3.1.16, 2.3.1.9). Catalysed by acetyl-CoA C-acetyltransferase: paaJ (LA_0828), paaJ (LA_3135), LA_4139; acetyl-CoA acyltransferase: LA_2689, LA_4114.
2. Acetoacetyl-CoA <=> (R)-3-Hydroxybutanoyl-CoA. Reaction R01977. No gene is listed for this step.
3. (R)-3-Hydroxybutanoyl-CoA <=> Crotonoyl-CoA. (R)-3-Hydroxybutanoyl-CoA <=> Crotonoyl-CoA + H2O (R03027, EC 4.2.1.55). Catalysed by 3-hydroxybutyryl-CoA dehydratase: maoC (LA_4115).
4. Crotonoyl-CoA <=> (2S)-Ethylmalonyl-CoA. (2S)-Ethylmalonyl-CoA + NADP+ <=> Crotonoyl-CoA + CO2 + NADPH + H+ (R09291, EC 1.3.1.85). Catalysed by crotonyl-CoA carboxylase/reductase: adhP (LA_0296).
5. (2S)-Ethylmalonyl-CoA <=> (2R)-Ethylmalonyl-CoA. Reaction R09979. No gene is listed for this step.
6. (2R)-Ethylmalonyl-CoA <=> (2S)-Methylsuccinyl-CoA (R09292, EC 5.4.99.63). Catalysed by ethylmalonyl-CoA mutase: sbm (LB_074).
7. (2S)-Methylsuccinyl-CoA <=> 2-Methylfumaryl-CoA. (2S)-Methylsuccinyl-CoA + Electron-transferring flavoprotein <=> 2-Methylfumaryl-CoA + Reduced electron-transferring flavoprotein (R09293, EC 1.3.8.12). Catalysed by (2S)-methylsuccinyl-CoA dehydrogenase: caiA (LA_0560).
8. 2-Methylfumaryl-CoA <=> L-erythro-3-Methylmalyl-CoA. L-erythro-3-Methylmalyl-CoA <=> 2-Methylfumaryl-CoA + H2O (R05076, EC 4.2.1.148). Catalysed by 2-methylfumaryl-CoA hydratase: LA_2627.
9. L-erythro-3-Methylmalyl-CoA <=> Propanoyl-CoA + Glyoxylate. Reaction R00934. No gene is listed for this step.
10. Glyoxylate <=> L-Malyl-CoA. Reaction R00473. No gene is listed for this step.
11. L-Malyl-CoA <=> (S)-Malate. Reaction R10612. No gene is listed for this step.
12. From the product of step 9: Propanoyl-CoA <=> (S)-Methylmalonyl-CoA. Reaction R01859. No gene is listed for this step.
13. (S)-Methylmalonyl-CoA <=> (R)-Methylmalonyl-CoA. Reaction R02765. No gene is listed for this step.
14. (R)-Methylmalonyl-CoA <=> Succinyl-CoA (R00833, EC 5.4.99.2). Catalysed by methylmalonyl-CoA mutase: sbm (LB_273), sbm (LB_274).

## Assimilatory sulfate reduction, sulfate => H2S (module M00176, partly present)
1. Sulfate <=> Adenylyl sulfate. ATP + Sulfate <=> Diphosphate + Adenylyl sulfate (R00529, EC 2.7.7.4). Catalysed by sulfate adenylyltransferase subunit 1: cysN (LA_4219); sulfate adenylyltransferase subunit 2: cysD (LA_4220).
2. Adenylyl sulfate <=> 3'-Phosphoadenylyl sulfate. Reaction R00509. No gene is listed for this step.
3. 3'-Phosphoadenylyl sulfate <=> Sulfite. Thioredoxin + 3'-Phosphoadenylyl sulfate <=> Thioredoxin disulfide + Sulfite + Adenosine 3',5'-bisphosphate (R02021, EC 1.8.4.8). Catalysed by phosphoadenosine phosphosulfate reductase: cysH (LA_4221).
4. Sulfite <=> Hydrogen sulfide. Hydrogen sulfide + 6 Oxidized ferredoxin + 3 H2O <=> Sulfite + 6 Reduced ferredoxin + 6 H+ (R00859, EC 1.8.7.1). Catalysed by sulfite reductase (ferredoxin): cysI (LA_4216).

## Further reactions
Succinate <=> Fumarate. Quinone + Succinate <=> Hydroquinone + Fumarate (R02164, EC 1.3.5.1). Catalysed by succinate dehydrogenase flavoprotein subunit: sdhA (LA_1897); succinate dehydrogenase iron-sulfur subunit: LA_1896; succinate dehydrogenase cytochrome b subunit: LA_1898.
Fumarate <=> (S)-Malate. (S)-Malate <=> Fumarate + H2O (R01082, EC 4.2.1.2). Catalysed by fumarate hydratase, class II: fumC (LA_0185).
Oxaloacetate <=> (S)-Malate. (S)-Malate + NAD+ <=> Oxaloacetate + NADH + H+ (R00342, EC 1.1.1.37). Catalysed by malate dehydrogenase: mdh (LA_2139).
Succinate <=> Succinyl-CoA. ATP + Succinate + CoA <=> ADP + Orthophosphate + Succinyl-CoA (R00405, EC 6.2.1.5). Catalysed by succinyl-CoA synthetase alpha subunit: sucD (LA_1101); succinyl-CoA synthetase beta subunit: sucC (LA_1102).
2-Oxoglutarate <=> Isocitrate. Isocitrate + NADP+ <=> 2-Oxoglutarate + CO2 + NADPH + H+ (R00267, EC 1.1.1.42). Catalysed by isocitrate dehydrogenase: icd (LA_4067), leuB (LA_4171).
Isocitrate <=> cis-Aconitate. Isocitrate <=> cis-Aconitate + H2O (R01900, EC 4.2.1.3). Catalysed by aconitate hydratase: acnA (LB_327).
cis-Aconitate <=> Citrate. Citrate <=> cis-Aconitate + H2O (R01325, EC 4.2.1.3). Catalysed by aconitate hydratase: acnA.
Oxaloacetate + Acetyl-CoA <=> Citrate. Citrate + CoA <=> Acetyl-CoA + H2O + Oxaloacetate (R00351, EC 2.3.3.1). Catalysed by citrate synthase: gltA (LA_0671), gltA (LA_0790).
Isocitrate <=> Oxalosuccinate. Isocitrate + NADP+ <=> Oxalosuccinate + NADPH + H+ (R01899, EC 1.1.1.42). Catalysed by isocitrate dehydrogenase: icd, leuB.
Oxalosuccinate <=> 2-Oxoglutarate. Oxalosuccinate <=> 2-Oxoglutarate + CO2 (R00268, EC 1.1.1.42). Catalysed by isocitrate dehydrogenase: icd, leuB.
2-Oxoglutarate <=> L-Glutamate. L-Glutamate + NADP+ + H2O <=> 2-Oxoglutarate + Ammonia + NADPH + H+ (R00248, EC 1.4.1.13). Catalysed by glutamate synthase (NADPH) large chain: LA_0956.
Glycine <=> L-Serine. 5,10-Methylenetetrahydrofolate + Glycine + H2O <=> Tetrahydrofolate + L-Serine (R00945, EC 2.1.2.1). Catalysed by glycine hydroxymethyltransferase: glyA (LA_1409).
D-Glycerate <=> 2-Phospho-D-glycerate. D-Glycerate + ATP <=> 2-Phospho-D-glycerate + ADP (R08572, EC 2.7.1.165). Catalysed by glycerate 2-kinase: gckA (LA_2527).
2-Phospho-D-glycerate <=> Phosphoenolpyruvate. 2-Phospho-D-glycerate <=> Phosphoenolpyruvate + H2O (R00658, EC 4.2.1.11). Catalysed by enolase 1/2/3: eno (LA_1951).
trans-Cinnamate <=> cis-3-(3-Carboxyethenyl)-3,5-cyclohexadiene-1,2-diol. trans-Cinnamate + Oxygen + NADH + H+ <=> cis-3-(3-Carboxyethenyl)-3,5-cyclohexadiene-1,2-diol + NAD+ (R06783, EC 1.14.12.19). Catalysed by 3-phenylpropionate/trans-cinnamate dioxygenase ferredoxin component: nirD (LA_3561).
3-Oxoadipyl-CoA <=> Succinyl-CoA. Succinyl-CoA + Acetyl-CoA <=> CoA + 3-Oxoadipyl-CoA (R00829, EC 2.3.1.16). Catalysed by acetyl-CoA acyltransferase: LA_2689, LA_4114.
Acetate <=> Acetyl-CoA. ATP + Acetate + CoA <=> AMP + Diphosphate + Acetyl-CoA (R00235, EC 6.2.1.1). Catalysed by acetyl-CoA synthetase: acs (LA_4254).
10-Formyltetrahydrofolate <=> 5,10-Methenyltetrahydrofolate. 5,10-Methenyltetrahydrofolate + H2O <=> 10-Formyltetrahydrofolate + H+ (R01655, EC 3.5.4.9). Catalysed by methylenetetrahydrofolate dehydrogenase (NADP+) / methenyltetrahydrofolate cyclohydrolase: folD (LA_1865).
5,10-Methenyltetrahydrofolate <=> 5,10-Methylenetetrahydrofolate. 5,10-Methylenetetrahydrofolate + NADP+ <=> 5,10-Methenyltetrahydrofolate + NADPH (R01220, EC 1.5.1.5). Catalysed by methylenetetrahydrofolate dehydrogenase (NADP+) / methenyltetrahydrofolate cyclohydrolase: folD.
5,10-Methylenetetrahydrofolate <=> 5-Methyltetrahydrofolate. 5-Methyltetrahydrofolate + NAD+ <=> 5,10-Methylenetetrahydrofolate + NADH + H+ (R07168, EC 1.5.1.54). Catalysed by methylenetetrahydrofolate reductase (NADH): metF (LB_002).
(2R)-3-Sulfolactate <=> 3-Sulfopyruvate. (2R)-3-Sulfolactate + NAD+ <=> 3-Sulfopyruvate + NADH + H+ (R07136, EC 1.1.1.37). Catalysed by malate dehydrogenase: mdh.
L-Aspartate <=> 4-Phospho-L-aspartate. ATP + L-Aspartate <=> ADP + 4-Phospho-L-aspartate (R00480, EC 2.7.2.4). Catalysed by aspartate kinase: lysC (LA_0693).
4-Phospho-L-aspartate <=> L-Aspartate 4-semialdehyde. L-Aspartate 4-semialdehyde + Orthophosphate + NADP+ <=> 4-Phospho-L-aspartate + NADPH + H+ (R02291, EC 1.2.1.11). Catalysed by aspartate-semialdehyde dehydrogenase: asd (LB_355).
D-Fructose 6-phosphate <=> D-Fructose 1,6-bisphosphate. ATP + D-Fructose 6-phosphate <=> ADP + D-Fructose 1,6-bisphosphate (R00756, EC 2.7.1.11). Catalysed by 6-phosphofructokinase 1: pfkA (LB_111).
Oxaloacetate <=> Phosphoenolpyruvate. ATP + Oxaloacetate <=> ADP + Phosphoenolpyruvate + CO2 (R00341, EC 4.1.1.49). Catalysed by phosphoenolpyruvate carboxykinase (ATP): pckA (LA_0251).
(S)-Malate <=> Pyruvate + CO2. (S)-Malate + NADP+ <=> Pyruvate + CO2 + NADPH + H+ (R00216, EC 1.1.1.40). Catalysed by malate dehydrogenase (oxaloacetate-decarboxylating)(NADP+): sfcA (LA_0181).
(Z)-But-2-ene-1,2,3-tricarboxylate <=> (2S,3R)-3-Hydroxybutane-1,2,3-tricarboxylate. (2S,3R)-3-Hydroxybutane-1,2,3-tricarboxylate <=> (Z)-But-2-ene-1,2,3-tricarboxylate + H2O (R04425, EC 4.2.1.99). Catalysed by aconitate hydratase A / 2-methylisocitrate dehydratase: acnA.
Acetaldehyde <=> Acetate. Acetaldehyde + NAD+ + H2O <=> Acetate + NADH + H+ (R00710, EC 1.2.1.3). Catalysed by aldehyde dehydrogenase (NAD+): putA (LA_0869).
Pyruvate <=> Phosphoenolpyruvate. ATP + Pyruvate <=> ADP + Phosphoenolpyruvate (R00200, EC 2.7.1.40). Catalysed by pyruvate kinase: pykF (LA_2924), pykF (LB_353).
Pyruvate <=> Acetyl-CoA. Pyruvate + CoA + NAD+ <=> Acetyl-CoA + CO2 + NADH + H+ (R00209, EC 1.2.1.104). Catalysed by pyruvate dehydrogenase E1 component subunit alpha: acoA (LA_2010); pyruvate dehydrogenase E1 component subunit beta: acoB (LA_2009); dihydrolipoyl dehydrogenase: lpd (LA_1223), lpd (LA_2886); pyruvate dehydrogenase E2 component (dihydrolipoyllysine-residue acetyltransferase): aceF (LA_2008).
L-Glutamate <=> L-Glutamine. 2 L-Glutamate + NADP+ <=> L-Glutamine + 2-Oxoglutarate + NADPH + H+ (R00114, EC 1.4.1.13). Catalysed by glutamate synthase (NADPH) large chain: LA_0956.
2-Oxoglutarate <=> Succinyl-CoA. 2-Oxoglutarate + CoA + NAD+ <=> Succinyl-CoA + CO2 + NADH + H+ (R08549, EC 1.2.1.105). Catalysed by 2-oxoglutarate dehydrogenase E1 component: sucA (LA_1224); dihydrolipoyl dehydrogenase: lpd; 2-oxoglutarate dehydrogenase E2 component (dihydrolipoamide succinyltransferase): aceF (LA_1222).
L-Glutamate <=> L-Glutamyl-tRNA(Glu). tRNA(Glu) + L-Glutamate + ATP <=> L-Glutamyl-tRNA(Glu) + Diphosphate + AMP (R05578, EC 6.1.1.17). Catalysed by glutamyl-tRNA synthetase: glnS (LA_4190).
L-Glutamyl-tRNA(Glu) <=> (S)-4-Amino-5-oxopentanoate. L-Glutamyl-tRNA(Glu) + NADPH + H+ <=> (S)-4-Amino-5-oxopentanoate + tRNA(Glu) + NADP+ (R04109, EC 1.2.1.70). Catalysed by glutamyl-tRNA reductase: LB_010.
(S)-4-Amino-5-oxopentanoate <=> 5-Aminolevulinate. 5-Aminolevulinate <=> (S)-4-Amino-5-oxopentanoate (R02272, EC 5.4.3.8). Catalysed by glutamate-1-semialdehyde 2,1-aminomutase: hemL (LB_013).
5-Aminolevulinate <=> Porphobilinogen. 2 5-Aminolevulinate <=> Porphobilinogen + 2 H2O (R00036, EC 4.2.1.24). Catalysed by porphobilinogen synthase: hemB (LB_012).
Porphobilinogen <=> Hydroxymethylbilane. 4 Porphobilinogen + H2O <=> Hydroxymethylbilane + 4 Ammonia (R00084, EC 2.5.1.61). Catalysed by hydroxymethylbilane synthase: hemC (LB_011).
Uroporphyrinogen III <=> Precorrin 2. 2 S-Adenosyl-L-methionine + Uroporphyrinogen III <=> 2 S-Adenosyl-L-homocysteine + Precorrin 2 (R03194, EC 2.1.1.107). Catalysed by uroporphyrin-III C-methyltransferase: LA_4218.
3-Phospho-D-glycerate <=> 3-Phosphonooxypyruvate. 3-Phospho-D-glycerate + NAD+ <=> 3-Phosphonooxypyruvate + NADH + H+ (R01513, EC 1.1.1.95). Catalysed by D-3-phosphoglycerate dehydrogenase / 2-oxoglutarate reductase: serA (LA_1629), serA (LA_1911).
Glycerone phosphate <=> Methylglyoxal. Glycerone phosphate <=> Methylglyoxal + Orthophosphate (R01016, EC 4.2.3.3). Catalysed by methylglyoxal synthase: mgsA (LA_0909).
D-Ribose 5-phosphate <=> 5-Phospho-alpha-D-ribose 1-diphosphate. ATP + D-Ribose 5-phosphate <=> AMP + 5-Phospho-alpha-D-ribose 1-diphosphate (R01049, EC 2.7.6.1). Catalysed by ribose-phosphate pyrophosphokinase: prsA (LA_3822).
L-Serine <=> O-Acetyl-L-serine. L-Serine + Acetyl-CoA <=> O-Acetyl-L-serine + CoA (R00586, EC 2.3.1.30). Catalysed by serine O-acetyltransferase: cysE (LA_0062), cysE (LA_1821).
Hydrogen sulfide + O-Acetyl-L-serine <=> Acetate + L-Cysteine. O-Acetyl-L-serine + Hydrogen sulfide <=> L-Cysteine + Acetate (R00897, EC 2.5.1.47). Catalysed by cysteine synthase: cysK (LA_1719), cysK (LA_2097).
L-Serine <=> 5,10-Methylenetetrahydromethanopterin. L-Serine + 5,6,7,8-Tetrahydromethanopterin <=> 5,10-Methylenetetrahydromethanopterin + Glycine + H2O (R09099, EC 2.1.2.1). Catalysed by glycine hydroxymethyltransferase: glyA.
2-Phospho-D-glycerate <=> 3-Phospho-D-glycerate (R01518, EC 5.4.2.12). Catalysed by 2,3-bisphosphoglycerate-independent phosphoglycerate mutase: gpmI (LA_0439).
alpha-D-Glucose 6-phosphate <=> beta-D-Fructose 6-phosphate (R02740, EC 5.3.1.9). Catalysed by glucose-6-phosphate isomerase: pgi.
4-Hydroxybenzoate <=> Phenol. 4-Hydroxybenzoate <=> Phenol + CO2 (R01238, EC 4.1.1.61). Catalysed by flavin prenyltransferase: ubiX (LA_2335); 4-hydroxybenzoate decarboxylase subunit C: ubiD (LA_2327).
4-Hydroxybenzoate <=> 4-Hydroxybenzoyl-CoA. 4-Hydroxybenzoyl-CoA + H2O <=> 4-Hydroxybenzoate + CoA (R01301, EC 3.1.2.23). Catalysed by 4-hydroxybenzoyl-CoA thioesterase: LA_3529.
L-Aspartate 4-semialdehyde <=> (2S,4S)-4-Hydroxy-2,3,4,5-tetrahydrodipicolinate. L-Aspartate 4-semialdehyde + Pyruvate <=> (2S,4S)-4-Hydroxy-2,3,4,5-tetrahydrodipicolinate + H2O (R10147, EC 4.3.3.7). Catalysed by 4-hydroxy-tetrahydrodipicolinate synthase: dapA (LA_3306).
3-Oxopimeloyl-CoA <=> Glutaryl-CoA. 3-Oxopimeloyl-CoA + CoA <=> Glutaryl-CoA + Acetyl-CoA (R05586, EC 2.3.1.16). Catalysed by acetyl-CoA acyltransferase: LA_2689, LA_4114.
Ammonia <=> L-Glutamine. ATP + L-Glutamate + Ammonia <=> ADP + Orthophosphate + L-Glutamine (R00253, EC 6.3.1.2). Catalysed by glutamine synthetase: glnA (LA_1313).
Acrylic acid <=> Acrylamide. Acrylic acid + Ammonia <=> Acrylamide + H2O (R05551, EC 3.5.1.4). Catalysed by amidase: gatA (LA_1333).
O-Succinyl-L-homoserine + Hydrogen sulfide <=> L-Homocysteine + Succinate (R01288, EC 2.5.1.48). Catalysed by cystathionine gamma-synthase: metC (LA_0113).
Thiosulfate <=> Sulfite. Thiosulfate + Cyanide ion <=> Sulfite + Thiocyanate (R01931, EC 2.8.1.1). Catalysed by thiosulfate/3-mercaptopyruvate sulfurtransferase: sseA (LA_2947).
D-Glucose 1-phosphate <=> UDP-glucose. UTP + D-Glucose 1-phosphate <=> Diphosphate + UDP-glucose (R00289, EC 2.7.7.9). Catalysed by UTP--glucose-1-phosphate uridylyltransferase: LB_262.
UDP-glucose <=> UDP-glucuronate. UDP-glucose + H2O + 2 NAD+ <=> UDP-glucuronate + 2 NADH + 2 H+ (R00286, EC 1.1.1.22). Catalysed by UDPglucose 6-dehydrogenase: ugd (LA_1459).
O-Phospho-L-serine <=> L-Serine. O-Phospho-L-serine + H2O <=> L-Serine + Orthophosphate (R00582, EC 3.1.3.3). Catalysed by phosphoserine phosphatase: serB (LA_2145).
Ethanol <=> Acetaldehyde. Ethanol + NAD+ <=> Acetaldehyde + NADH + H+ (R00754, EC 1.1.1.1). Catalysed by alcohol dehydrogenase: adhP (LA_0325), tdh (LA_2361), LA_2629; alcohol dehydrogenase, propanol-preferring: adhP (LA_3354).
D-Fructose 1-phosphate <=> Glycerone phosphate. D-Fructose 1-phosphate <=> Glycerone phosphate + D-Glyceraldehyde (R02568, EC 4.1.2.13). Catalysed by fructose-bisphosphate aldolase, class I: fbaB.
beta-D-Glucose <=> beta-D-Glucose 6-phosphate. ATP + beta-D-Glucose <=> ADP + beta-D-Glucose 6-phosphate (R01600, EC 2.7.1.2). Catalysed by glucokinase: nagC (LA_1437).
alpha-D-Glucose <=> alpha-D-Glucose 6-phosphate. ATP + alpha-D-Glucose <=> ADP + alpha-D-Glucose 6-phosphate (R01786, EC 2.7.1.2). Catalysed by glucokinase: nagC.
D-Glucose 1-phosphate <=> alpha-D-Glucose 6-phosphate (R00959, EC 5.4.2.2). Catalysed by phosphoglucomutase: manB (LA_2154).
Benzoyl phosphate <=> Benzoate. Benzoyl phosphate + H2O <=> Benzoate + Orthophosphate (R01421, EC 3.6.1.7). Catalysed by acylphosphatase: acyP (LA_3975).
Cholesterol <=> Cholest-4-en-3-one. Cholesterol + Oxygen <=> Cholest-4-en-3-one + Hydrogen peroxide (R01459, EC 1.1.3.6). Catalysed by cholesterol oxidase: LA_3998, LA_3999, LA_4009.
Pyridoxamine <=> Pyridoxal. Pyridoxamine + H2O + Oxygen <=> Pyridoxal + Ammonia + Hydrogen peroxide (R01710, EC 1.4.3.5). Catalysed by pyridoxamine 5'-phosphate oxidase: pdxH (LA_1166).
Pyridoxine <=> Pyridoxal. Pyridoxine + Oxygen <=> Pyridoxal + Hydrogen peroxide (R01711, EC 1.4.3.5). Catalysed by pyridoxamine 5'-phosphate oxidase: pdxH.
L-Homoserine <=> O-Phospho-L-homoserine. ATP + L-Homoserine <=> ADP + O-Phospho-L-homoserine (R01771, EC 2.7.1.39). Catalysed by homoserine kinase: thrB (LA_2134).
O-Phospho-L-homoserine <=> L-Threonine. O-Phospho-L-homoserine + H2O <=> L-Threonine + Orthophosphate (R01466, EC 4.2.3.1). Catalysed by threonine synthase: thrC (LA_3747).
L-Homoserine <=> L-Aspartate 4-semialdehyde. L-Homoserine + NAD+ <=> L-Aspartate 4-semialdehyde + NADH + H+ (R01773, EC 1.1.1.3). Catalysed by homoserine dehydrogenase: thrA (LA_3638).
L-Homoserine <=> L-Aspartate 4-semialdehyde. L-Homoserine + NADP+ <=> L-Aspartate 4-semialdehyde + NADPH + H+ (R01775, EC 1.1.1.3). Catalysed by homoserine dehydrogenase: thrA.
L-Homoserine <=> O-Succinyl-L-homoserine. Succinyl-CoA + L-Homoserine <=> CoA + O-Succinyl-L-homoserine (R01777, EC 2.3.1.46). Catalysed by homoserine O-acetyltransferase/O-succinyltransferase: met2 (LA_2061).
LL-2,6-Diaminoheptanedioate <=> meso-2,6-Diaminoheptanedioate (R02735, EC 5.1.1.7). Catalysed by diaminopimelate epimerase: dapF (LA_0083).
meso-2,6-Diaminoheptanedioate <=> L-Lysine. meso-2,6-Diaminoheptanedioate <=> L-Lysine + CO2 (R00451, EC 4.1.1.20). Catalysed by diaminopimelate decarboxylase: lysA (LA_1047).
D-Fructose <=> D-Fructose 1-phosphate. Protein N(pi)-phospho-L-histidine + D-Fructose <=> Protein histidine + D-Fructose 1-phosphate (R03232, EC 2.7.1.202). Catalysed by fructose PTS system EIIA component: ptsN (LA_0632).
D-Allose 6-phosphate <=> D-Allulose 6-phosphate (R09030, EC 5.3.1.6). Catalysed by ribose 5-phosphate isomerase B: rpiB.
3-Hydroxy-3-(4-methylpent-3-en-1-yl)glutaryl-CoA <=> 7-Methyl-3-oxo-6-octenoyl-CoA. 3-Hydroxy-3-(4-methylpent-3-en-1-yl)glutaryl-CoA <=> 7-Methyl-3-oxo-6-octenoyl-CoA + Acetate (R08090, EC 4.1.3.4). Catalysed by hydroxymethylglutaryl-CoA lyase: LA_0845.
7-Methyl-3-oxo-6-octenoyl-CoA <=> 5-Methylhex-4-enoyl-CoA + Acetyl-CoA. 7-Methyl-3-oxo-6-octenoyl-CoA + CoA <=> 5-Methylhex-4-enoyl-CoA + Acetyl-CoA (R08091, EC 2.3.1.16). Catalysed by acetyl-CoA acyltransferase: LA_2689, LA_4114.
5-Methyl-3-oxo-4-hexenoyl-CoA <=> 3-Methylcrotonyl-CoA. 5-Methyl-3-oxo-4-hexenoyl-CoA + CoA <=> 3-Methylcrotonyl-CoA + Acetyl-CoA (R08095, EC 2.3.1.16). Catalysed by acetyl-CoA acyltransferase: LA_2689, LA_4114.
O-Phospho-L-serine <=> 3-Phosphonooxypyruvate. O-Phospho-L-serine + 2-Oxoglutarate <=> 3-Phosphonooxypyruvate + L-Glutamate (R04173, EC 2.6.1.52). Catalysed by phosphoserine aminotransferase: serC (LA_0366).
2,3,4,5-Tetrahydrodipicolinate <=> (2S,4S)-4-Hydroxy-2,3,4,5-tetrahydrodipicolinate. 2,3,4,5-Tetrahydrodipicolinate + NAD+ + H2O <=> (2S,4S)-4-Hydroxy-2,3,4,5-tetrahydrodipicolinate + NADH + H+ (R04198, EC 1.17.1.8). Catalysed by 4-hydroxy-tetrahydrodipicolinate reductase: dapB (LA_3305).
2,3,4,5-Tetrahydrodipicolinate <=> (2S,4S)-4-Hydroxy-2,3,4,5-tetrahydrodipicolinate. 2,3,4,5-Tetrahydrodipicolinate + NADP+ + H2O <=> (2S,4S)-4-Hydroxy-2,3,4,5-tetrahydrodipicolinate + NADPH + H+ (R04199, EC 1.17.1.8). Catalysed by 4-hydroxy-tetrahydrodipicolinate reductase: dapB.
N-Succinyl-LL-2,6-diaminoheptanedioate <=> N-Succinyl-2-L-amino-6-oxoheptanedioate. N-Succinyl-LL-2,6-diaminoheptanedioate + 2-Oxoglutarate <=> N-Succinyl-2-L-amino-6-oxoheptanedioate + L-Glutamate (R04475, EC 2.6.1.17). Catalysed by acetylornithine/N-succinyldiaminopimelate aminotransferase: argD (LA_2153).
Chloroacetaldehyde <=> Chloroacetic acid. Chloroacetaldehyde + NAD+ + H2O <=> Chloroacetic acid + NADH + H+ (R05286, EC 1.2.1.3). Catalysed by aldehyde dehydrogenase (NAD+): putA.
Chloroacetic acid <=> Glycolate. Chloroacetic acid + H2O <=> Glycolate + Hydrochloric acid (R05287, EC 3.8.1.2). Catalysed by 2-haloacid dehalogenase: LA_0080, LA_0537, LA_1476.
trans-3-Chloro-2-propene-1-ol <=> trans-3-Chloroallyl aldehyde. trans-3-Chloro-2-propene-1-ol + NAD+ <=> trans-3-Chloroallyl aldehyde + NADH + H+ (R05233, EC 1.1.1.1). Catalysed by alcohol dehydrogenase: adhP, tdh, LA_2629; alcohol dehydrogenase, propanol-preferring: adhP.
trans-3-Chloroallyl aldehyde <=> trans-3-Chloroacrylic acid. trans-3-Chloroallyl aldehyde + H2O <=> trans-3-Chloroacrylic acid + 2 H+ (R05237, EC 1.2.1.3). Catalysed by aldehyde dehydrogenase (NAD+): putA.
cis-3-Chloro-2-propene-1-ol <=> cis-3-Chloroallyl aldehyde. cis-3-Chloro-2-propene-1-ol + NAD+ <=> cis-3-Chloroallyl aldehyde + NADH + H+ (R05234, EC 1.1.1.1). Catalysed by alcohol dehydrogenase: adhP, tdh, LA_2629; alcohol dehydrogenase, propanol-preferring: adhP.
cis-3-Chloroallyl aldehyde <=> cis-3-Chloroacrylic acid. cis-3-Chloroallyl aldehyde + H2O <=> cis-3-Chloroacrylic acid + 2 H+ (R05238, EC 1.2.1.3). Catalysed by aldehyde dehydrogenase (NAD+): putA.
Benzoylacetyl-CoA <=> Benzoyl-CoA. Benzoylacetyl-CoA + CoA <=> Benzoyl-CoA + Acetyl-CoA (R05506, EC 2.3.1.16). Catalysed by acetyl-CoA acyltransferase: LA_2689, LA_4114.
Phenylpropanoate <=> cis-3-(Carboxy-ethyl)-3,5-cyclo-hexadiene-1,2-diol. Phenylpropanoate + Oxygen + NADH + H+ <=> cis-3-(Carboxy-ethyl)-3,5-cyclo-hexadiene-1,2-diol + NAD+ (R06782, EC 1.14.12.19). Catalysed by 3-phenylpropionate/trans-cinnamate dioxygenase ferredoxin component: nirD.
N-Cyclohexylformamide <=> Cyclohexyl isocyanide. N-Cyclohexylformamide <=> Cyclohexyl isocyanide + H2O (R05771, EC 4.2.1.103). Catalysed by cyclohexyl-isocyanide hydratase: LA_0538.
1-Hydroxymethylnaphthalene <=> 1-Naphthaldehyde. 1-Hydroxymethylnaphthalene + NAD+ <=> 1-Naphthaldehyde + NADH + H+ (R06917, EC 1.1.1.1). Catalysed by alcohol dehydrogenase: adhP, tdh, LA_2629; alcohol dehydrogenase, propanol-preferring: adhP.
(2-Naphthyl)methanol <=> 2-Naphthaldehyde. (2-Naphthyl)methanol + NAD+ <=> 2-Naphthaldehyde + NADH + H+ (R06927, EC 1.1.1.1). Catalysed by alcohol dehydrogenase: adhP, tdh, LA_2629; alcohol dehydrogenase, propanol-preferring: adhP.
2-Phenylacetamide <=> Phenylacetic acid. 2-Phenylacetamide + H2O <=> Phenylacetic acid + Ammonia (R02540, EC 3.5.1.4). Catalysed by amidase: gatA.
Benzamide <=> Benzoate. Benzamide + H2O <=> Benzoate + Ammonia (R05590, EC 3.5.1.4). Catalysed by amidase: gatA.
3,24-Dioxocholest-4-en-26-oyl-CoA <=> 3-Oxochol-4-en-24-oyl-CoA. 3,24-Dioxocholest-4-en-26-oyl-CoA + CoA <=> 3-Oxochol-4-en-24-oyl-CoA + Propanoyl-CoA (R13467, EC 2.3.1.16). Catalysed by acetyl-CoA acyltransferase: LA_2689, LA_4114.
3,22-Dioxochol-4-en-24-oyl-CoA <=> 3-Oxopregnene-20-carboxyl-CoA. 3,22-Dioxochol-4-en-24-oyl-CoA + CoA <=> 3-Oxopregnene-20-carboxyl-CoA + Acetyl-CoA (R13471, EC 2.3.1.16). Catalysed by acetyl-CoA acyltransferase: LA_2689, LA_4114.
3-[(3aS,4S,5R,7aS)-5-Hydroxy-7a-methyl-1-oxooctahydro-1H-inden-4-yl]-3-oxopropanoyl-CoA <=> (3aS,4S,5R,7aS)-5-Hydroxy-7a-methyl-1-oxooctahydro-1H-indene-4-carboxyl-CoA + Acetyl-CoA. 3-[(3aS,4S,5R,7aS)-5-Hydroxy-7a-methyl-1-oxooctahydro-1H-inden-4-yl]-3-oxopropanoyl-CoA + CoA <=> (3aS,4S,5R,7aS)-5-Hydroxy-7a-methyl-1-oxooctahydro-1H-indene-4-carboxyl-CoA + Acetyl-CoA (R13479, EC 2.3.1.16). Catalysed by acetyl-CoA acyltransferase: LA_2689, LA_4114.
9-Carboxy-6-methyl-3,7-dioxononanoyl-CoA <=> 7-Carboxy-4-methyl-5-oxoheptanoyl-CoA. 9-Carboxy-6-methyl-3,7-dioxononanoyl-CoA + CoA <=> 7-Carboxy-4-methyl-5-oxoheptanoyl-CoA + Acetyl-CoA (R13483, EC 2.3.1.16). Catalysed by acetyl-CoA acyltransferase: LA_2689, LA_4114.

## Modules complete in this genome
Pentose phosphate pathway, non-oxidative phase, fructose-6P => ribose-5P (M00007)

## Related pathways
Glycolysis / Gluconeogenesis; Citrate cycle (TCA cycle); Pentose phosphate pathway; Fructose and mannose metabolism; Ascorbate and aldarate metabolism; Purine metabolism; Glycine, serine and threonine metabolism; Lysine biosynthesis; Lysine degradation; Tyrosine metabolism; Phenylalanine metabolism; Benzoate degradation; Inositol phosphate metabolism; Pyruvate metabolism; Chloroalkane and chloroalkene degradation; Naphthalene degradation; Aminobenzoate degradation; Glyoxylate and dicarboxylate metabolism; Styrene degradation; Methane metabolism; Carbon fixation by Calvin cycle; Other carbon fixation pathways; Vitamin B6 metabolism; Nicotinate and nicotinamide metabolism; Pinene, camphor and geraniol degradation; Nitrogen metabolism; Sulfur metabolism
